AGORA 1.03 Bacillus sonorensis L12: Sulfur metabolism
Organism: Bacillus sonorensis L12
6 reactions and 15 genes.

1. Adenosine phosphosulfate reductase (Menaquinol) (APSRmq)
   Menaquinol 8 + Phosphoadenosine phosphosulfate => 2 H+ + Menaquinone 8 + adenosine 3,5-bismonophosphate(4-) + Sulfite  (cytosol)
   Genes: 1274524.3.peg.1244 or 1274524.3.peg.2427

2. Thiosulfate thiol sulfurtransferase (TSULST)
   2 Reduced glutathione + thiosulfate(2-) <=> Oxidized glutathione + Hydrogen sulfide + Sulfite  (cytosol)
   Genes: g.31657.CDS.2416 or g.31657.CDS.2551 or g.31657.CDS.3358 or g.31657.CDS.1935

3. Sulfate adenyltransferase (SADT2), EC 2.7.7.4
   ATP + GTP + H2O + sulfate => 5-adenylyl sulfate(2-) + GDP + phosphate + Diphosphate  (cytosol)
   Genes: 1274524.3.peg.1241 or 1274524.3.peg.2425

4. FMN-dependent monooxygenase taurine (TFMO2)
   Reduced FMN + O2 + Taurine => Aminoacetaldehyde + FMN + H2O + H+ + Sulfite  (cytosol)
   Genes: g.31657.CDS.316

5. AMP,sulfite:thioredoxin-disulfide oxidoreductase(adenosine-5-phosphosulfate-forming) (PAAMOR)
   H2O + Phosphoadenosine phosphosulfate + Reduced thioredoxin => AMP + 2 H+ + phosphate + Sulfite + Oxidized thioredoxin  (cytosol)
   Genes: (g.31657.CDS.1426 or g.31657.CDS.2268) and (g.31657.CDS.2268 or g.31657.CDS.1426)

6. Thioredoxin reductase (EC 1.8.1.9) (TRDRr)
   H+ + NADPH + Oxidized thioredoxin <=> NADP+ + Reduced thioredoxin  (cytosol)
   Genes: g.31657.CDS.3281 or g.31657.CDS.504 or g.31657.CDS.1383 or g.31657.CDS.3036

Genes: 1274524.3.peg.1244, 1274524.3.peg.2427, g.31657.CDS.1426, g.31657.CDS.2268, 1274524.3.peg.1241, 1274524.3.peg.2425, g.31657.CDS.316, g.31657.CDS.3281, g.31657.CDS.504, g.31657.CDS.1383, g.31657.CDS.3036, g.31657.CDS.2416, g.31657.CDS.2551, g.31657.CDS.3358, g.31657.CDS.1935